KBase model GCF_000196015.1: Exchange and demand reactions
Organism: Cupriavidus metallidurans CH34
118 reactions.

Boundary reactions, extracellular space, leaves the system: Gly-Gln; Menaquinone 8; Amylotriose; BET; Gly-Cys; L-Aspartate; D-Mannitol; L-methionine R-oxide; Sulfoacetate; hexanesulfonate; Acetoacetate; Gly-Met; Taurine; Spermidine; Maltohexaose; L-Cysteate; gly-asp-L; Vitamin B12; N-Acetyl-D-glucosamine; Fumarate; D-Glucarate; Butyrate; Gly-Phe; Glycerol-3-phosphate; Isethionate; D-Methionine; Sorbitol; Hg2+; Sucrose; Maltose; Nitrite; 2-Demethylmenaquinol 8; MOPS; Ala-His; Uracil; Ursin; Cys-Gly; H2S2O3; Menaquinol 8; L-Malate; Ala-Gln; L-Valine; Cd2+; Cbl; L-alanylglycine; Ala-Leu; L-Methionine S-oxide; L-Glutamate; GLUM; L-Histidine; Pb; L-Methionine; Arsenate; CO2; Succinate; Vitamin B12r; Gly-Tyr; (R)-3-Hydroxybutanoate; ala-L-asp-L; Gly-Leu; methanesulfonate; ala-L-glu-L; L-Lysine; Nitrate; gly-glu-L; met-L-ala-L; ocdca; D-Mucic acid; L-Tyrosine; Palmitate; L-Tryptophan; L-Leucine; 4-Hydroxy-benzylalcohol; Arsenite; gly-pro-L; Myristic acid; PPi; Putrescine; TRHL; L-Proline; 2-keto-3-deoxygluconate; ethanesulfonate; Salicin; L-Isoleucine; Dulcose; D-Mannose; L-Phenylalanine; L-Lactate; XAN; 2-Oxoglutarate; HYXN; butanesulfonate; ala-L-Thr-L; gly-asn-L; Citrate; D-Fructose; 2-Demethylmenaquinone 8.
Boundary reactions, extracellular space, both ways: Fe2+; Ni2+; Ca2+; O2; H+; Sulfate; Cl-; Mn2+; fe3; K+; Co2+; Phosphate; Cu2+; Mg; Zn2+; D-Glucose; NH3; Na+; H2O.
Boundary reactions, cytosol, leaves the system: Biomass; S-Adenosyl-4-methylthio-2-oxobutanoate.